One subsystem of 574093.3 (emmamglass/Bacterial_Pathogens_GENRE_Database), a genome-scale metabolic model of Streptococcus pneumoniae AP200: 16 reactions and 18 genes.
The model file names no subsystems; reactions are grouped by the subsystem or pathway that their identifiers have in BiGG, VMH, KEGG or MetaCyc, so a group may be only a fragment of its pathway.
Identifiers like tvu:AB849_013105 are KEGG genes, often of other species, which seem to stand in for this genome's matching genes.

reaction | equation | compartment | EC | gene rule | PMID
Hydroxymethylbilane hydro-lyase(cyclizing) | Hydroxymethylbilane ⇌ UroporphyrinogenIII + H2O | cytosol | 4.2.1.75 | tvu:AB849_013105 | -
Uroporphyrinogen Methyltransferase | 2 S-Adenosyl-L-methionine + UroporphyrinogenIII ⇌ 2 S-Adenosyl-homocysteine + H+ + Precorrin 2 | cytosol | 2.1.1.107 | tvu:AB849_013105 | -
S-Adenosyl-L-Methionine:Cobalt-Precorrin-5B (C1)-Methyltransferase | Cobalt-precorrin 5B + S-Adenosyl-L-methionine ⇌ Cobalt-precorrin 6 + S-Adenosyl-homocysteine + H+ | cytosol | 2.1.1.195 | pth:PTH_0951 or fpr:FP2_02770 or fpa:FPR_29210 or fpra:CG447_11805 | -
rxn07588 | S-Adenosyl-L-methionine + Cobalt-precorrin 6B ⇌ Cobalt-precorrin 7 + S-Adenosyl-homocysteine + H+ | cytosol | 2.1.1.-, 2.1.1.132 | mif:Metin_0155 or metb:AW729_06750 | -
CobT | Nicotinate ribonucleotide + Dimethylbenzimidazole ⇌ Niacin + alpha-Ribazole 5'-phosphate + H+ | cytosol | 2.4.2.21 | bpsa:BBU_1201 or bpl:BURPS1106A_1037 | -
alpha-ribazole 5-phosphate phosphatase | H2O + alpha-Ribazole 5'-phosphate → alpha-Ribazole + Phosphate | cytosol | 3.1.3.73 | bpro:PMF13cell1_03450 or thep:DYI95_010310 | -
Anaerobic Cobalt Chelatase | Co2+ + Sirohydrochlorin ⇌ Cobalt-precorrin 2 + 2 H+ | cytosol | 4.99.1.3 | kal:KALB_1452 or lgo:JCM16774_2166 | -
rxn11665 | Mg-Protoporphyrin IX 13-monomethyl ester + H2O + A ⇌ 13(1)-Hydroxy-Mg-protoporphyrin IX 13-monomethyl ester + AH2 | cytosol | - | cyj:Cyan7822_3999 | -
rxn11666 | 13(1)-Hydroxy-Mg-protoporphyrin IX 13-monomethyl ester + A ⇌ 13(1)-Oxo-Mg-protoporphyrin IX 13-monomethyl ester + AH2 | cytosol | - | cyj:Cyan7822_3999 | -
rxn11667 | 13(1)-Oxo-Mg-protoporphyrin IX 13-monomethyl ester + A ⇌ Divinylprotochlorophyllide + AH2 | cytosol | - | cyj:Cyan7822_3999 | -
Coproporphyrinogen-Iii:S-Adenosyl-L-Methionine Oxidoreductase(Decarboxylating) | CoproporphyrinogenIII + 2 S-Adenosyl-L-methionine ⇌ ProtoporphyrinogenIX + 2 5'-Deoxyadenosine + 2 CO2 + 2 L-Methionine | cytosol | 1.3.98.3, 1.3.99.22 | bwh:A9C19_05950 | -
Protoporphyrinogen-IX:oxygen oxidoreductase | 3 O2 + 2 ProtoporphyrinogenIX ⇌ 6 H2O + 2 Protoporphyrin | cytosol | 1.3.3.4 | - | -
FCLT | Protoporphyrin + Fe2+ ⇌ Heme + 2 H+ | cytosol | 4.99.1.1 | sni:INV104_08740 | -
adenosylcobyric acid synthase (glutamine-hydrolysing) | Adenosyl cobyrinate diamide + 4 H2O + 4 ATP + 4 L-Glutamine ⇌ Adenosylcobyric acid + 4 ADP + 4 Phosphate + 4 L-Glutamate + 4 H+ | cytosol | 6.3.5.10 | cbb:CLD_3646 | -
Glutamate--Trna Ligase | tRNA-Glu + ATP + L-Glutamate ⇌ L-Glutamyl-tRNA-Glu + PPi + AMP + H+ | cytosol | 6.1.1.17, 6.1.1.24 | spn:SP_2069 | -
Hephaestin | O2 + 4 H+ + 4 Fe2+ ⇌ 4 fe3 + 2 H2O | cytosol | 1.16.3.1 | - | -

Genes: tvu:AB849_013105, bpsa:BBU_1201, bpl:BURPS1106A_1037, pth:PTH_0951, fpr:FP2_02770, fpa:FPR_29210, fpra:CG447_11805, kal:KALB_1452, lgo:JCM16774_2166, bpro:PMF13cell1_03450, thep:DYI95_010310, cyj:Cyan7822_3999, bwh:A9C19_05950, spn:SP_2069, cbb:CLD_3646, mif:Metin_0155, metb:AW729_06750, sni:INV104_08740

Subsystem: Porphyrin and chlorophyll metabolism